iECD_1391 (hscotthinton/COBRA-Matlab_Metabolic_Modeling_Course): Valine, Leucine, and Isoleucine Metabolism
Organism: an organism or community that the file does not name
16 reactions and 15 genes.

- (R)-2,3-Dihydroxy-3-methylbutanoate -> H2O + 3-Methyl-2-oxobutanoate in the cytoplasm. dihydroxy-acid dehydratase (2,3-dihydroxy-3-methylbutanoate) (EC 4.2.1.9), encoded by ECD_03649.
- H2O + 3-Methyl-2-oxobutanoate + Acetyl-CoA -> 3-Carboxy-3-hydroxy-4-methylpentanoate + CoA + H+ in the cytoplasm. 2-isopropylmalate synthase (EC 2.3.3.13), encoded by ECD_00076.
- 2-Isopropylmaleate + H2O <-> 3-Carboxy-3-hydroxy-4-methylpentanoate in the cytoplasm. 2-isopropylmalate hydratase (EC 4.2.1.33), encoded by ECD_00073 and ECD_00074.
- 2-Oxoglutarate + L-Valine <-> L-Glutamate + 3-Methyl-2-oxobutanoate in the cytoplasm. valine transaminase (EC 2.6.1.42, 2.6.1.6), encoded by ECD_03648.
- 3-Methyl-2-oxobutanoate + L-Alanine <-> L-Valine + Pyruvate in the cytoplasm. Valine-pyruvate aminotransferase (EC 2.6.1.66), encoded by ECD_03424.
- 2-Oxobutanoate + Pyruvate + H+ -> (S)-2-Aceto-2-hydroxybutanoate + CO2 in the cytoplasm. 2-aceto-2-hydroxybutanoate synthase (EC 2.2.1.6), encoded by (ECD_03554 and ECD_03555) or (ECD_00079 and ECD_00080).
- (S)-2-Aceto-2-hydroxybutanoate + NADPH + H+ <-> NADP+ + (R)-2,3-Dihydroxy-3-methylpentanoate in the cytoplasm. ketol-acid reductoisomerase (2-Acetolactate) (EC 1.1.1.86), encoded by ECD_03652.
- (R)-2,3-Dihydroxy-3-methylpentanoate -> (S)-3-Methyl-2-oxopentanoate + H2O in the cytoplasm. Dihydroxy-acid dehydratase (2,3-dihydroxy-3-methylpentanoate) (EC 4.2.1.9), encoded by ECD_03649.
- 2-Oxoglutarate + L-Isoleucine <-> (S)-3-Methyl-2-oxopentanoate + L-Glutamate in the cytoplasm. isoleucine transaminase (EC 2.6.1.42), encoded by ECD_03648.
- 4-Methyl-2-oxopentanoate + L-Glutamate -> 2-Oxoglutarate + L-Leucine in the cytoplasm. leucine transaminase (irreversible) (EC 2.6.1.42, 2.6.1.6, 2.6.1.67), encoded by ECD_03648 or ECD_03926.
- 2 Pyruvate + H+ -> CO2 + (S)-2-Acetolactate in the cytoplasm. acetolactate synthase (EC 2.2.1.6), encoded by (ECD_03554 and ECD_03555) or (ECD_00079 and ECD_00080).
- NADP+ + (R)-2,3-Dihydroxy-3-methylbutanoate <-> H+ + NADPH + (S)-2-Acetolactate in the cytoplasm. ketol-acid reductoisomerase (2,3-dihydroxy-3-methylbutanoate) (EC 1.1.1.383, 1.1.1.86), encoded by ECD_03652.
- NAD+ + 3-Carboxy-2-hydroxy-4-methylpentanoate -> 3-Carboxy-4-methyl-2-oxopentanoate + NADH + H+ in the cytoplasm. 3-isopropylmalate dehydrogenase (EC 1.1.1.85), encoded by ECD_00075.
- 3-Carboxy-4-methyl-2-oxopentanoate + H+ -> 4-Methyl-2-oxopentanoate + CO2 in the cytoplasm. 2-Oxo-4-methyl-3-carboxypentanoate decarboxylation (EC 1.1.1.85), spontaneous (no gene).
- 3-Carboxy-2-hydroxy-4-methylpentanoate <-> 2-Isopropylmaleate + H2O in the cytoplasm. 3-isopropylmalate dehydratase (EC 4.2.1.33), encoded by ECD_00073 and ECD_00074.
- L-Threonine -> 2-Oxobutanoate + Ammonium in the cytoplasm. L-threonine deaminase (EC 4.3.1.19), encoded by ECD_02984 or ECD_03650.

Genes: ECD_03554, ECD_03555, ECD_00079, ECD_00080, ECD_03649, ECD_03648, ECD_00075, ECD_00073, ECD_00074, ECD_00076, ECD_03652, ECD_03926, ECD_02984, ECD_03650, ECD_03424